Path2Models BMID000000142477: Polyketide sugar unit biosynthesis
Organism: Sulfolobus islandicus (strain REY15A)
4 reactions and 6 genes.
The model assigns no subsystems; reactions are grouped by the KEGG pathway of their KEGG reaction, so a group may be only a fragment of its pathway. Arrows are two-way because the pipeline did not curate directions.

reaction | equation | compartment | EC | gene rule | PMID
MNXR19172_i: dTDP-6-deoxy-L-talose:NADP+ 4-oxidoreductase | H(+) + dTDP-4-dehydro-6-deoxy-L-mannose(2-) + NADPH ⇌ NADP(+) + dTDP-6-deoxy-beta-L-mannose | intracellular | 1.1.1.133, 1.1.1.134 | SIRE_RS04260 or SIRE_RS13495 | -
MNXR20325_i: dTDP-4-dehydro-6-deoxy-D-glucose 3,5-epimerase | dTDP-4-dehydro-6-deoxy-L-mannose(2-) ⇌ dTDP-4-dehydro-6-deoxy-alpha-D-glucose | intracellular | 5.1.3.13 | rfbC or rfbC | -
MNXR5009_i: dTDPglucose 4,6-hydro-lyase | H2O + dTDP-4-dehydro-6-deoxy-alpha-D-glucose ⇌ dTDP-alpha-D-glucose | intracellular | 4.2.1.46 | SIRE_RS04250 | -
MNXR31449_i: dTTP:alpha-D-glucose-1-phosphate thymidylyltransferase | H(+) + diphosphate(3-) + dTDP-alpha-D-glucose ⇌ H(+) + dTTP(3-) + alpha-D-glucose 1-phosphate(2-) | intracellular | 2.7.7.24, 2.7.7.33 | SIRE_RS04255 or SIRE_RS08235 | -